One subsystem of reconC (gabrielatof/MCF7-Fn-MetabolicModel), a genome-scale metabolic model of Homo sapiens: 12 reactions and 5 genes.

1. RE1818, EC 2.5.1.18
   glutathionate(1-) + 12-dehydro-leukotriene B4 <=> 12-oxo-c-LTB3  (mitochondrion)
   Genes: GSTK1 [HGNC:16906] or GSTZ1 [HGNC:4643] or MGST1 [HGNC:7061]
   Evidence: PMID 8244977

2. RE1818, EC 2.5.1.18
   glutathionate(1-) + 12-dehydro-leukotriene B4 <=> 12-oxo-c-LTB3  (endoplasmic reticulum)
   Genes: MGST1 [HGNC:7061] or MGST2 [HGNC:7063] or MGST3 [HGNC:7064]
   Evidence: PMID 8244977

3. RE3532, EC 2.5.1.18
   glutathionate(1-) + 9-deoxy-delta12-PGD2 <=> S-(9-deoxy-delta12-PGD2)-glutathione  (mitochondrion)
   Genes: GSTK1 [HGNC:16906] or GSTZ1 [HGNC:4643] or MGST1 [HGNC:7061]
   Evidence: PMID 9755286

4. RE3532, EC 2.5.1.18
   glutathionate(1-) + 9-deoxy-delta12-PGD2 <=> S-(9-deoxy-delta12-PGD2)-glutathione  (endoplasmic reticulum)
   Genes: MGST1 [HGNC:7061] or MGST2 [HGNC:7063] or MGST3 [HGNC:7064]
   Evidence: PMID 9755286

5. RE3533, EC 2.5.1.18
   glutathionate(1-) + prostaglandin J2 <=> S-(PGJ2)-glutathione  (mitochondrion)
   Genes: GSTK1 [HGNC:16906] or GSTZ1 [HGNC:4643] or MGST1 [HGNC:7061]
   Evidence: PMID 9755286

6. RE3533, EC 2.5.1.18
   glutathionate(1-) + prostaglandin J2 <=> S-(PGJ2)-glutathione  (endoplasmic reticulum)
   Genes: MGST1 [HGNC:7061] or MGST2 [HGNC:7063] or MGST3 [HGNC:7064]
   Evidence: PMID 9755286

7. RE3534, EC 2.5.1.18
   glutathionate(1-) + delta12-Prostaglandin J2 <=> S-(9-deoxy-delta9,12-PGD2)-glutathione  (mitochondrion)
   Genes: GSTK1 [HGNC:16906] or GSTZ1 [HGNC:4643] or MGST1 [HGNC:7061]
   Evidence: PMID 9755286

8. RE3534, EC 2.5.1.18
   glutathionate(1-) + delta12-Prostaglandin J2 <=> S-(9-deoxy-delta9,12-PGD2)-glutathione  (endoplasmic reticulum)
   Genes: MGST1 [HGNC:7061] or MGST2 [HGNC:7063] or MGST3 [HGNC:7064]
   Evidence: PMID 9755286

9. RE3554, EC 2.5.1.18
   glutathionate(1-) + prostaglandin A2 <=> S-(PGA2)-glutathione + H+  (mitochondrion)
   Genes: GSTK1 [HGNC:16906] or GSTZ1 [HGNC:4643] or MGST1 [HGNC:7061]
   Evidence: PMID 9755286

10. RE3554, EC 2.5.1.18
   glutathionate(1-) + prostaglandin A2 <=> S-(PGA2)-glutathione + H+  (endoplasmic reticulum)
   Genes: MGST1 [HGNC:7061] or MGST2 [HGNC:7063] or MGST3 [HGNC:7064]
   Evidence: PMID 9755286

11. RE3557, EC 2.5.1.18
   glutathionate(1-) + prostaglandin A1(1-) <=> S-(PGA1)-glutathione  (mitochondrion)
   Genes: GSTK1 [HGNC:16906] or GSTZ1 [HGNC:4643] or MGST1 [HGNC:7061]
   Evidence: PMID 9755286

12. RE3557, EC 2.5.1.18
   glutathionate(1-) + prostaglandin A1(1-) <=> S-(PGA1)-glutathione  (endoplasmic reticulum)
   Genes: MGST1 [HGNC:7061] or MGST2 [HGNC:7063] or MGST3 [HGNC:7064]
   Evidence: PMID 9755286

Genes: GSTK1, GSTZ1, MGST1, MGST2, MGST3

Subsystem: Eicosanoid metabolism